blankName (saracardoso/Metabolic_Models): Beta oxidation of unsaturated fatty acids (n-9) (peroxisomal)
Organism: Homo sapiens
38 reactions and 9 genes.

1. MAR03326, EC 1.3.3.6
   hexacosenoyl-CoA + O2 -> H2O2 + trans,cis-2,17-hexacosadienoyl-CoA  (peroxisome)
   Genes: ACOX3 or ACOX1

2. MAR03327, EC 4.2.1.17
   H2O + trans,cis-2,17-hexacosadienoyl-CoA -> 3(S)-hydroxy-hexacosenoyl-CoA  (peroxisome)
   Genes: HADHA and EHHADH and ECI1 and ECI2

3. MAR03328, EC 1.1.1.35, 1.1.1.211
   3(S)-hydroxy-hexacosenoyl-CoA + NAD+ -> 3-oxo-hexacosenoyl-CoA + H+ + NADH  (peroxisome)
   Genes: ACAA1 and EHHADH and HSD17B4

4. MAR03329, EC 2.3.1.16
   3-oxo-hexacosenoyl-CoA + CoA -> (15Z)-tetracosenoyl-CoA + acetyl-CoA  (peroxisome)
   Genes: ACAA1 and MYO5B

5. MAR03330, EC 1.3.3.6
   (15Z)-tetracosenoyl-CoA + O2 -> H2O2 + trans,cis-2,15-tetracosadienoyl-CoA  (peroxisome)
   Genes: ACOX3 or ACOX1

6. MAR03331, EC 4.2.1.17
   H2O + trans,cis-2,15-tetracosadienoyl-CoA -> 3(S)-hydroxy-cis-15-tetracosaenoyl-CoA  (peroxisome)
   Genes: HADHA and EHHADH and ECI1 and ECI2

7. MAR03332, EC 1.1.1.35, 1.1.1.211
   3(S)-hydroxy-cis-15-tetracosaenoyl-CoA + NAD+ -> 3-oxo-cis-15-tetracosaenoyl-CoA + H+ + NADH  (peroxisome)
   Genes: ACAA1 and EHHADH and HSD17B4

8. MAR03333, EC 2.3.1.16
   3-oxo-cis-15-tetracosaenoyl-CoA + CoA -> (13Z)-docosenoyl-CoA + acetyl-CoA  (peroxisome)
   Genes: ACAA1 and MYO5B

9. MAR03334, EC 1.3.3.6
   (13Z)-docosenoyl-CoA + O2 -> H2O2 + trans,cis-2,13-docosadienoyl-CoA  (peroxisome)
   Genes: ACOX3 or ACOX1

10. MAR03335, EC 4.2.1.17
   H2O + trans,cis-2,13-docosadienoyl-CoA -> 3(S)-hydroxy-13-cis-docosenoyl-CoA  (peroxisome)
   Genes: HADHA and EHHADH and ECI1 and ECI2

11. MAR03336, EC 1.1.1.35, 1.1.1.211
   3(S)-hydroxy-13-cis-docosenoyl-CoA + NAD+ -> 3-oxo-13cis-docosenoyl-CoA + H+ + NADH  (peroxisome)
   Genes: ACAA1 and EHHADH and HSD17B4

12. MAR03337, EC 2.3.1.16
   3-oxo-13cis-docosenoyl-CoA + CoA -> (11Z)-eicosenoyl-CoA + acetyl-CoA  (peroxisome)
   Genes: ACAA1 and MYO5B

13. MAR03338, EC 1.3.3.6
   (11Z)-eicosenoyl-CoA + O2 -> H2O2 + trans,cis-2,11-eicosadienoyl-CoA  (peroxisome)
   Genes: ACOX3 or ACOX1

14. MAR03339, EC 4.2.1.17
   H2O + trans,cis-2,11-eicosadienoyl-CoA -> 3(S)-hydroxy-11-cis-eicosenoyl-CoA  (peroxisome)
   Genes: HADHA and EHHADH and ECI1 and ECI2

15. MAR03340, EC 1.1.1.35, 1.1.1.211
   3(S)-hydroxy-11-cis-eicosenoyl-CoA + NAD+ -> 3-oxo-11-cis-eicosenoyl-CoA + H+ + NADH  (peroxisome)
   Genes: ACAA1 and EHHADH and HSD17B4

16. MAR03341, EC 2.3.1.16
   3-oxo-11-cis-eicosenoyl-CoA + CoA -> acetyl-CoA + oleoyl-CoA  (peroxisome)
   Genes: ACAA1 and MYO5B

17. MAR03342, EC 1.3.3.6
   O2 + oleoyl-CoA -> H2O2 + trans,cis-octadeca-2,9-dienoyl-CoA  (peroxisome)
   Genes: ACOX3 or ACOX1

18. MAR03343, EC 4.2.1.17
   H2O + trans,cis-octadeca-2,9-dienoyl-CoA -> (S)-3-hydroxyoleyleoyl-CoA  (peroxisome)
   Genes: HADHA and EHHADH and ECI1 and ECI2

19. MAR03344, EC 1.1.1.35, 1.1.1.211
   (S)-3-hydroxyoleyleoyl-CoA + NAD+ -> 3-oxooleoyl-CoA + H+ + NADH  (peroxisome)
   Genes: ACAA1 and EHHADH and HSD17B4

20. MAR03345, EC 2.3.1.16
   3-oxooleoyl-CoA + CoA -> 7-hexadecenoyl-CoA + acetyl-CoA  (peroxisome)
   Genes: ACAA1 and MYO5B

21. MAR03346, EC 1.3.3.6
   7-hexadecenoyl-CoA + O2 -> H2O2 + trans,cis-hexadeca-2,7-dienoyl-CoA  (peroxisome)
   Genes: ACOX3 or ACOX1
   Evidence: PMID 1047780, 8973539, 11135616

22. MAR03347, EC 4.2.1.17
   H2O + trans,cis-hexadeca-2,7-dienoyl-CoA -> (S)-3-hydroxy-7-hexadecenoyl-CoA  (peroxisome)
   Genes: HADHA and EHHADH and ECI1 and ECI2
   Evidence: PMID 9920399, 10407780, 9568246, 7923814

23. MAR03348, EC 1.1.1.35, 1.1.1.211
   (S)-3-hydroxy-7-hexadecenoyl-CoA + NAD+ -> 3-oxo-7-hexadecenoyl-CoA + H+ + NADH  (peroxisome)
   Genes: ACAA1 and EHHADH and HSD17B4
   Evidence: PMID 7923814, 8319713, 11427448, 9920399

24. MAR03349, EC 2.3.1.16
   3-oxo-7-hexadecenoyl-CoA + CoA -> 5-tetradecenoyl-CoA + acetyl-CoA  (peroxisome)
   Genes: ACAA1 and MYO5B
   Evidence: PMID 7923814, 9920399, 9568246

25. MAR03350, EC 1.3.3.6
   5-tetradecenoyl-CoA + O2 -> H2O2 + trans,cis-myristo-2,5-dienoyl-CoA  (peroxisome)
   Genes: ACOX3 or ACOX1
   Evidence: PMID 1047780, 8973539, 11135616

26. MAR03351, EC 4.2.1.17
   H2O + trans,cis-myristo-2,5-dienoyl-CoA -> cis-(3S)-hydroxytetradec-5-enoyl-CoA  (peroxisome)
   Genes: HADHA and EHHADH and ECI1 and ECI2
   Evidence: PMID 9568246, 7923814, 9920399, 10407780

27. MAR03352, EC 1.1.1.35, 1.1.1.211
   cis-(3S)-hydroxytetradec-5-enoyl-CoA + NAD+ -> 3-oxomyrist-5-enoyl-CoA + H+ + NADH  (peroxisome)
   Genes: ACAA1 and EHHADH and HSD17B4
   Evidence: PMID 8319713, 11427448, 9920399, 7923814

28. MAR03353, EC 2.3.1.16
   3-oxomyrist-5-enoyl-CoA + CoA -> (3Z)-dodecenoyl-CoA + acetyl-CoA  (peroxisome)
   Genes: ACAA1 and MYO5B
   Evidence: PMID 9920399, 9568246, 7923814

29. MAR03355, EC 5.3.3.8
   (2E)-dodecenoyl-CoA <-> (3Z)-dodecenoyl-CoA  (peroxisome)
   Genes: HADHA and EHHADH and ECI1 and ECI2
   Evidence: PMID 8486162
   Rhea 23719, 23716; KEGG R04100; MetaNetX MNXR97183

30. MAR03364, EC 1.3.3.6
   O2 + palmitoleoyl-CoA -> H2O2 + trans,cis-hexadeca-2,9-dienoyl-CoA  (peroxisome)
   Genes: ACOX3 or ACOX1
   Evidence: PMID 1047780, 8973539, 11135616

31. MAR03365, EC 4.2.1.17
   H2O + trans,cis-hexadeca-2,9-dienoyl-CoA -> (S)-3-hydroxypalmitoleoyl-CoA  (peroxisome)
   Genes: HADHA and EHHADH and ECI1 and ECI2
   Evidence: PMID 9920399, 10407780, 9568246, 7923814

32. MAR03367, EC 1.1.1.35, 1.1.1.211
   (S)-3-hydroxypalmitoleoyl-CoA + NAD+ -> 3-oxopalmitoleoyl-CoA + H+ + NADH  (peroxisome)
   Genes: ACAA1 and EHHADH and HSD17B4
   Evidence: PMID 7923814, 8319713, 11427448, 9920399

33. MAR03368, EC 2.3.1.16
   3-oxopalmitoleoyl-CoA + CoA -> (7Z)-tetradecenoyl-CoA + acetyl-CoA  (peroxisome)
   Genes: ACAA1 and MYO5B
   Evidence: PMID 7923814, 9920399, 9568246

34. MAR03369, EC 1.3.3.6
   (7Z)-tetradecenoyl-CoA + O2 -> H2O2 + trans,cis-myristo-2,7-dienoyl-CoA  (peroxisome)
   Genes: ACOX3 or ACOX1
   Evidence: PMID 1047780, 8973539, 11135616

35. MAR03370, EC 4.2.1.17
   H2O + trans,cis-myristo-2,7-dienoyl-CoA -> cis-(3S)-hydroxytetradec-7-enoyl-CoA  (peroxisome)
   Genes: HADHA and EHHADH and ECI1 and ECI2
   Evidence: PMID 9568246, 7923814, 9920399, 10407780

36. MAR03372, EC 1.1.1.35, 1.1.1.211
   cis-(3S)-hydroxytetradec-7-enoyl-CoA + NAD+ -> 3-oxomyrist-7-enoyl-CoA + H+ + NADH  (peroxisome)
   Genes: ACAA1 and EHHADH and HSD17B4
   Evidence: PMID 8319713, 11427448, 9920399, 7923814

37. MAR03373, EC 2.3.1.16
   3-oxomyrist-7-enoyl-CoA + CoA -> (5Z)-dodecenoyl-CoA + acetyl-CoA  (peroxisome)
   Genes: ACAA1 and MYO5B
   Evidence: PMID 9920399, 9568246, 7923814

38. MAR03375, EC 5.3.3.8
   (2E)-dodecenoyl-CoA <-> (5Z)-dodecenoyl-CoA  (peroxisome)
   Genes: HADHA and EHHADH and ECI1 and ECI2